EMBL GEMs Corynebacterium variabile DSM 44702, a genome-scale metabolic model of Corynebacterium variabile DSM 44702: subsystems with one or two reactions
The model file names no subsystems; reactions are grouped by the subsystem or pathway that their identifiers have in BiGG, VMH, KEGG or MetaCyc, so a group may be only a fragment of its pathway.

1. R Propane 1 2 diol dehydratase
   (R)-Propane-1,2-diol → H2O + Propanal  (cytosol)
2. Methylmalonate-semialdehyde dehydrogenase (propanol), EC 1.2.1.87
   Coenzyme A + Nicotinamide adenine dinucleotide + Propanal ⇌ H+ + Nicotinamide adenine dinucleotide - reduced + Propanoyl-CoA  (cytosol)
Subsystem: 1 2 Propanediol Catabolism

1. HPA permease
   H+ [periplasm] + 3 Hydroxyphenylacetic acid [periplasm] → H+ [cytosol] + 3 Hydroxyphenylacetic acid [cytosol]
   Genes: WP_014010804.1
2. HPA monooxygenase, EC 1.14.14.9
   H+ + Nicotinamide adenine dinucleotide - reduced + O2 + 3 Hydroxyphenylacetic acid → H2O + Nicotinamide adenine dinucleotide + 3-4-Dihydroxyphenylacetate  (cytosol)
   Genes: WP_014009850.1 and WP_014009852.1
Subsystem: Aromatic Acid Breakdown

1. 3-oxoadipyl-CoA thiolase, EC 2.3.1.174
   Coenzyme A + 3-Oxoadipyl-CoA → Acetyl-CoA + Succinyl-CoA  (cytosol)
   Genes: WP_014009433.1
Subsystem: Benzoate degradation

1. 4-Aminobutyraldehyde:NAD+ oxidoreductase, EC 1.2.1.3
   4-Aminobutanal + H2O + Nicotinamide adenine dinucleotide phosphate → 4-Aminobutanoate + 2 H+ + Nicotinamide adenine dinucleotide phosphate - reduced  (cytosol)
   Genes: WP_014008657.1
Subsystem: Urea cycle and metabolism of amino groups

1. 4 carboxy 2 hydroxymuconate 6 semialdehyde dehydrogenase, EC 1.2.1.60
   H2O + Nicotinamide adenine dinucleotide + 2-Hydroxy-5-carboxymethylmuconate-Semialdehyde → 2 H+ + Nicotinamide adenine dinucleotide - reduced + 5-Carboxymethyl-2-hydroxymuconate  (cytosol)
2. 2-hydroxyhepta-2,4-diene-1,7-dioate isomerase
   2-Hydroxyhepta-2-4-dienedioate ⇌ 2-Oxohept-3-ene-1,7-dioate  (cytosol)
   Genes: WP_014009053.1
Subsystem: Tyrosine metabolism

1. Acetyl CoA C acyltransferase  decanoyl CoA, EC 2.3.1.16
   Acetyl-CoA + Decanoyl CoA ⇌ 3-Oxododecanoyl-CoA + Coenzyme A  (cytosol)
2. Acyl CoA dehydrogenase  decanoyl CoA, EC 1.1.1, 1.3.99.3
   Nicotinamide adenine dinucleotide + Decanoyl CoA ⇌ Trans-Dec-2-enoyl-CoA + H+ + Nicotinamide adenine dinucleotide - reduced  (cytosol)
   Genes: CVA01_RS00555
Subsystem: Lipids

1. Phosphoacetylglucosamine mutase, EC 5.4.2.3
   N-Acetyl-D-glucosamine 6-phosphate ⇌ N-Acetyl-D-glucosamine 1-phosphate  (cytosol)
   Genes: WP_014010799.1
Subsystem: Aminosugars metabolism

1. Acetolactate decarboxylase, EC 4.1.1.5
   (S)-2-Acetolactate + H+ → CO2 + R Acetoin  (cytosol)
   Genes: WP_014008815.1
Subsystem: Carbohydrate Metabolism

1. Acyl Carrier Protein Synthase, EC 3.6.1.-
   Coenzyme A + H2O → 2 H+ + Pantetheine 4'-phosphate + Adenosine 3',5'-bisphosphate  (cytosol)
   Genes: WP_014010968.1
2. Phosphopantothenate-cysteine ligase, EC 6.3.2.5
   D-4'-Phosphopantothenate + CTP + L-Cysteine → N-((R)-4-Phosphopantothenoyl)-L-cysteine + CDP + H+ + Phosphate  (cytosol)
   Genes: WP_014010019.1
Subsystem: Vitamins and Cofactor Biosynthesis

1. Adenylate kinase (Inorganic triphosphate), EC 2.7.4.3
   AMP + Inorganic triphosphate ⇌ ADP + Diphosphate  (cytosol)
   Genes: CVA01_RS10305
2. CTP synthase  NH3, EC 6.3.4.2
   ATP + Ammonium + UTP → ADP + CTP + 2 H+ + Phosphate  (cytosol)
   Genes: WP_014009816.1
Subsystem: Nucleotide Metabolism

1. Acetamide transport, extracellular
   Acetamide [extracellular space] ⇌ Acetamide [cytosol]
Subsystem: Transport of unknown mechanism

1. 4 amino 5 hydroxymethyl 2 methylpyrimidine synthetase
   5-amino-1-(5-phospho-D-ribosyl)imidazole + H2O → 4-Amino-5-hydroxymethyl-2-methylpyrimidine + Glycolaldehyde + 0.5 O2 + Phosphate  (cytosol)
   Genes: thiC
Subsystem: Coenzymes and prosthetic groups

1. Phosphoribosylaminoimidazole carboxylase, EC 4.1.1.21
   5-amino-1-(5-phospho-D-ribosyl)imidazole + CO2 ⇌ 5-amino-1-(5-phospho-D-ribosyl)imidazole-4-carboxylate + H+  (cytosol)
   Genes: (WP_014010683.1 and CVA01_RS11155) or (purE and CVA01_RS11155)
Subsystem: IMP Biosynthesis

1. S-adenosylmethione:2-demthylmenaquinone methyltransferase (menaquinone 8)
   2-Demethylmenaquinone 8 + S-Adenosyl-L-methionine + H+ → S-Adenosyl-L-homocysteine + Menaquinol 8  (cytosol)
   Genes: WP_014010918.1
Subsystem: Ubiquinone Biosynthesis

1. Arginase, EC 3.5.3.1
   L-Arginine + H2O → Ornithine + Urea  (cytosol)
Subsystem: Urea cycle/amino group metabolism

1. Betaine-aldehyde dehydrogenase, EC 1.2.1.8
   Betaine aldehyde + H2O + Nicotinamide adenine dinucleotide → Glycine betaine + 2 H+ + Nicotinamide adenine dinucleotide - reduced  (cytosol)
   Genes: WP_041630024.1
2. Glycine-cleavage complex, EC 1.4.4.2
   Glycine + H+ + Lipoylprotein → CO2 + S Aminomethyldihydrolipoylprotein  (cytosol)
   Genes: WP_014008929.1
Subsystem: Glycine, serine and threonine metabolism

1. Betaine-aldehyde dehydrogenase, EC 1.2.1.8
   Betaine aldehyde + H2O + Nicotinamide adenine dinucleotide phosphate → Glycine betaine + 2 H+ + Nicotinamide adenine dinucleotide phosphate - reduced  (cytosol)
   Genes: WP_041630024.1
Subsystem: Alternate Carbon and Nitrogen source, Amines and Polyamines Metabolism

1. R R  butanediol dehydrogenase, EC 1.1.1.4
   Nicotinamide adenine dinucleotide + R R 2 3 Butanediol ⇌ H+ + Nicotinamide adenine dinucleotide - reduced + R Acetoin  (cytosol)
   Genes: WP_014009544.1 or WP_014010273.1
2. HCO3 equilibration reaction, EC 4.2.1.1
   CO2 + H2O ⇌ H+ + Bicarbonate  (cytosol)
   Genes: CVA01_RS05875 (can also be spontaneous)
Subsystem: Butanoate metabolism

1. DCTP deaminase, EC 3.5.4.13
   CTP + H+ + H2O → Ammonium + UTP  (cytosol)
   Genes: WP_014008865.1
Subsystem: Pyrimidine metabolism

1. 2-dehydro-3-deoxy-D-gluconate transport via proton symport, reversible
   2-Dehydro-3-deoxy-D-gluconate [extracellular space] + H+ [extracellular space] ⇌ 2-Dehydro-3-deoxy-D-gluconate [cytosol] + H+ [cytosol]
Subsystem: Secondary transporters

1. Dihydroneopterin aldolase
   Dihydroneopterin → Glycolaldehyde + 2 Amino 4 hydroxy 6 hydroxymethyl 7 8 dihydropteridine  (cytosol)
2. PABB, EC 2.6.1.85
   Chorismate + Ammonium → 4-amino-4-deoxychorismate + H2O  (cytosol)
Subsystem: Folate biosynthesis

1. DHORD3, EC 1.3.3.1
   (S)-Dihydroorotate + Menaquinone 6 ⇌ Orotate + Menaquinol 6  (cytosol)
   Genes: CVA01_RS06545
Subsystem: UTP/CTP de novo Synthesis

1. GTP cyclohydrolase II
   GTP + 3 H2O → Formate + 2 H+ + Diphosphate + 2 5 Diamino 6 hydroxy 4 5 phosphoribosylamino pyrimidine  (cytosol)
   Genes: WP_041630016.1
2. Diaminohydroxyphosphoribosylaminopyrimidine deaminase
   H+ + H2O + 2 5 Diamino 6 hydroxy 4 5 phosphoribosylamino pyrimidine → 5-Amino-6-(5'-phosphoribosylamino)uracil + Ammonium  (cytosol)
   Genes: WP_014010009.1
Subsystem: Riboflavin metabolism

1. 3-hydroxyacyl-CoA dehydratase (3-hydroxyisobutyryl-CoA) (mitochondria), EC 4.2.1.17
   H2O + 2-Methylprop-2-enoyl-CoA → (S)-3-Hydroxyisobutyryl-CoA  (cytosol)
Subsystem: Valine, leucine and isoleucine degradation

1. D Fructose 1 phosphate D glyceraldehyde 3 phosphate lyase, EC 4.1.2.13
   D-Fructose 1-phosphate ⇌ Dihydroxyacetone phosphate + D-Glyceraldehyde  (cytosol)
2. Mannose 1 phosphate guanylyltransferase, EC 2.7.7.13
   GTP + H+ + D-Mannose 1-phosphate → GDP-D-mannose + Diphosphate  (cytosol)
   Genes: WP_041630130.1
Subsystem: Fructose and mannose metabolism

1. Formate dehydrogenase, EC 1.2.1.2
   Formate + Nicotinamide adenine dinucleotide → CO2 + Nicotinamide adenine dinucleotide - reduced  (cytosol)
   Genes: fdhD and WP_052302532.1
Subsystem: Methane metabolism

1. FMN reductase  NADPH dependent
   FMN + H+ + Nicotinamide adenine dinucleotide phosphate - reduced → Nicotinamide adenine dinucleotide phosphate + Flavin mononucleotide reduced  (cytosol)
   Genes: WP_041630488.1
Subsystem: Membrane bioenergetics

1. Glycine cleavage complex, EC 2.1.2.10
   5,6,7,8-Tetrahydrofolate + S Aminomethyldihydrolipoylprotein → 5,10-Methylenetetrahydrofolate + Ammonium + Dihydrolipolprotein  (cytosol)
   Genes: WP_014010549.1 or WP_041629756.1
Subsystem: One carbon pool by folate

1. Glucan hydrolysis by beta-1,4- and beta-1,3 glucosidase
   3 H2O + Beta-1,3/1,4-glucan (Barley, n=4, Glc beta1->3,4 Glc) → 4 D-Glucose  (cytosol)
   Genes: WP_014011407.1
2. Glucan hydrolysis by beta-1,4- and beta-1,3 glucosidase
   5 H2O + Beta-1,3/1,4-glucan (Barley, n=6, Glc beta1->3,4 Glc) → 6 D-Glucose  (cytosol)
   Genes: WP_014011407.1
Subsystem: Glucan Metabolism

1. Glycerate kinase, EC 2.7.1.31
   ATP + (R)-Glycerate → 3-Phospho-D-glycerate + ADP + H+  (cytosol)
   Genes: WP_014009527.1
2. OXACOAL, EC 6.2.1.8
   ATP + Coenzyme A + Oxalate → AMP + Oxalyl-CoA + Diphosphate  (cytosol)
Subsystem: Glyoxylate Metabolism

1. Gnnuc, EC 3.2.2.8
   Guanosine + H2O → Guanine + D-Ribose  (cytosol)
   Genes: WP_014009543.1
2. Nucleoside diphosphate kinase  ATPIDP, EC 2.7.4.6
   ATP + IDP → ADP + ITP  (cytosol)
   Genes: ndk
Subsystem: Purine metabolism

1. Glutathione peridoxase, EC 1.11.1.9
   2 Reduced glutathione + Hydrogen peroxide → Oxidized glutathione + 2 H2O  (cytosol)
   Genes: WP_014011444.1
Subsystem: Glutathione metabolism

1. HSDx, EC 1.1.1.3
   L-Homoserine + Nicotinamide adenine dinucleotide ⇌ L-Aspartate 4-semialdehyde + H+ + Nicotinamide adenine dinucleotide - reduced  (cytosol)
   Genes: CVA01_RS00350
Subsystem: Glycine, serine, alanine, and threonine metabolism

1. Ferredoxin NADPH linked hydrogenase
   2 H2 + Nicotinamide adenine dinucleotide phosphate + Ferredoxin (oxidized form 4:2) ⇌ 3 H+ + Nicotinamide adenine dinucleotide phosphate - reduced + Ferredoxin (reduced form 4:2)  (cytosol)
Subsystem: Energy Metabolism

1. Isocitrate dehydrogenase (NAD), EC 1.1.1.41
   Isocitrate + Nicotinamide adenine dinucleotide ⇌ 2-Oxoglutarate + CO2 + Nicotinamide adenine dinucleotide - reduced  (cytosol)
   Genes: WP_014009770.1
Subsystem: Citrate cycle (TCA cycle)

1. Potassium transport out via proton antiport
   Potassium [cytosol] + H+ [extracellular space] → H+ [cytosol] + Potassium [extracellular space]
   Genes: WP_014010982.1 or CVA01_RS03095 or WP_014010984.1
2. Nitrite transport, extracellular
   Nitrite [cytosol] → Nitrite [extracellular space]
   Genes: WP_081465842.1
Subsystem: Channel-type facilitator

1. Laminaribiase
   H2O + Laminaribiose → 2 D-Glucose  (cytosol)
   Genes: WP_014011407.1
Subsystem: Laminarine Metabolism

1. Myo Inositol 1 phosphate synthase, EC 5.5.1.4
   D-Glucose 6-phosphate → 1D-myo-Inositol 1-phosphate  (cytosol)
   Genes: WP_014011466.1
Subsystem: Inositol phosphate metabolism

1. (S)-Methylmalonate semialdehyde:NAD+ oxidoreductase (CoA-propanoylating), EC 1.2.1.27
   Coenzyme A + Nicotinamide adenine dinucleotide + (S)-Methylmalonate semialdehyde → CO2 + Nicotinamide adenine dinucleotide - reduced + Propanoyl-CoA  (cytosol)
   Genes: WP_014009536.1
Subsystem: Propanoate metabolism

1. Nicotinate-mononucleotide adenylyltransferase, EC 6.3.5.1
   ATP + Deamino-NAD+ + L-Glutamine + H2O → AMP + L-Glutamate + H+ + Nicotinamide adenine dinucleotide + Diphosphate  (cytosol)
   Genes: WP_041630193.1
2. Nicotinamide ribonucleotide phosphohydrolase, EC 3.1.3.5
   H2O + NMN → Phosphate + N Ribosylnicotinamide C11H15N2O5  (cytosol)
Subsystem: NAD Metabolism

1. NAPRTase, EC 2.4.2.11
   H+ + Nicotinate + 5-Phospho-alpha-D-ribose 1-diphosphate → Nicotinate D-ribonucleotide + Diphosphate  (cytosol)
   Genes: WP_014009269.1
Subsystem: Nicotinate and nicotinamide metabolism

1. Ammomnium proton dissociation
   H+ + Ammonia ⇌ Ammonium  (cytosol)
   Genes: none (spontaneous)
Subsystem: Other

1. Nucleoside-triphosphatase (ATP), EC 3.6.4.9
   ATP + H2O → ADP + H+ + Phosphate  (cytosol)
   Genes: WP_014008873.1 or WP_014010666.1 or WP_041630557.1
2. ATP maintenance requirement, EC 3.6.1.15, 3.6.1.3, 3.6.1.5
   ATP + H2O → ADP + H+ + Phosphate  (cytosol)
   Genes: none (spontaneous)
Subsystem: Biomass and maintenance functions

1. NTRARz
   Nitrate + Reduced thioredoxin → H2O + Nitrite + Oxidized thioredoxin  (cytosol)
   Genes: WP_014010113.1
Subsystem: Nitrite metabolism

1. Pyruvate dehydrogenase (lipoamide), EC 1.2.4.1
   H+ + Pyruvate + Lipoamide → CO2 + S-Acetyldihydrolipoamide  (cytosol)
   Genes: WP_014011258.1
2. Pyruvate dehydrogenase (dihydrolipoamide) reversible, EC 2.3.1.12
   Coenzyme A + S-Acetyldihydrolipoamide ⇌ Acetyl-CoA + Dihydrolipoamide  (cytosol)
Subsystem: Gluconeogenesis

1. Polyphosphate kinase
   ATP + Diphosphate → ADP + Inorganic triphosphate  (cytosol)
   Genes: WP_014010544.1
2. Polyphosphate kinase
   ATP + Phosphate → ADP + Diphosphate  (cytosol)
   Genes: WP_014010544.1
Subsystem: Respiration

1. 4'-Phosphopantothenate:L-cysteine ligase, EC 6.3.2.5
   D-4'-Phosphopantothenate + ATP + L-Cysteine → N-((R)-4-Phosphopantothenoyl)-L-cysteine + AMP + H+ + Diphosphate  (cytosol)
   Genes: WP_014010019.1
Subsystem: CoA Biosynthesis

1. 5 deoxyribos 5 ylhomocysteinase, EC 4.4.1.21
   H2O + S-Ribosyl-L-homocysteine → L-Homocysteine + D-Ribose  (cytosol)
Subsystem: Amino acids and related molecules

1. Sulfate adenylyltransferase, EC 2.7.7.4
   ATP + H+ + Sulfate → Adenosine 5'-phosphosulfate + Diphosphate  (cytosol)
   Genes: WP_041629772.1 and cysD
Subsystem: Nucleotides

1. SHCHCS
   Isochorismate + Succinic semialdehyde → 2-Succinyl-6-hydroxy-2,4-cyclohexadiene-1-carboxylate + Pyruvate  (cytosol)
   Genes: WP_014010921.1
2. SHCHF2
   Fe2+ + Sirohydrochlorin 2 → 2 H+ + Siroheme  (cytosol)
   Genes: WP_014010866.1
Subsystem: Cofactor Metabolism

1. Succinyl-coA reductase (NADPH), EC 1.2.1.76
   H+ + Nicotinamide adenine dinucleotide phosphate - reduced + Succinyl-CoA ⇌ Coenzyme A + Nicotinamide adenine dinucleotide phosphate + Succinic semialdehyde  (cytosol)
   Genes: WP_014009529.1
Subsystem: Oxidoreduction of electron transfer metabolites

1. Hydrogen peroxide reductase (thioredoxin), EC 1.11.1.16
   Hydrogen peroxide + Reduced thioredoxin → 2 H2O + Oxidized thioredoxin  (cytosol)
   Genes: WP_014011444.1 or (trxA and bcp) or (WP_041630266.1 and bcp)
Subsystem: Cofactor and Prosthetic Group Metabolism

1. Tryptophan transaminase, EC 2.6.1.27
   2-Oxoglutarate + L-Tryptophan ⇌ L-Glutamate + Indolepyruvate  (cytosol)
   Genes: CVA01_RS05595
Subsystem: Tryptophan metabolism

1. Urease, EC 3.5.1.5
   2 H+ + H2O + Urea → CO2 + 2 Ammonium  (cytosol)
   Genes: ureC and WP_014011088.1 and CVA01_RS02560
Subsystem: UREA CYCLE

1. Uricase, EC 1.7.3.3
   2 H2O + O2 + Urate → Allantoin + CO2 + Hydrogen peroxide  (cytosol)
   Genes: uraH
Subsystem: Nucleotides and nucleic acids

1. Exo-xylosidase
   2 H2O + Xylotriose ⇌ 3 D-Xylose  (cytosol)
   Genes: WP_014011407.1
2. Exo-xylosidase
   H2O + Xylobiose ⇌ 2 D-Xylose  (cytosol)
   Genes: WP_014011407.1
Subsystem: Xylan Metabolism